A KEGG organism pathway
Organism: Serratia sp. JSRIV001 (Prokaryotes > Bacteria > Enterobacteria > Serratia)
Projected from a reference pathway through KEGG orthologs, so not all of it need apply to this organism.
Only part of this genome's gene assignments is listed here.

[Reactions]
* sn-Glycerol 3-phosphate => 1-Acyl-sn-glycerol 3-phosphate. sn-Glycerol 3-phosphate + Acyl-CoA <=> 1-Acyl-sn-glycerol 3-phosphate + CoA (R00851, EC 2.3.1.15). Catalysed by glycerol-3-phosphate O-acyltransferase: plsB (KGP17_24790).
* Glycerol => sn-Glycerol 3-phosphate. ATP + Glycerol <=> ADP + sn-Glycerol 3-phosphate (R00847, EC 2.7.1.30). Catalysed by glycerol kinase: glpK (KGP17_26375).
* Glycerone => Glycerone phosphate. Phosphoenolpyruvate + Glycerone <=> Pyruvate + Glycerone phosphate (R01012, EC 2.7.1.121). Catalysed by phosphoenolpyruvate---glycerone phosphotransferase subunit DhaK: dhaK (KGP17_23590).

This pathway is Glycerolipid metabolism - Serratia sp. JSRIV001.
KEGG pathway serv00561
Class: Metabolism > Lipid metabolism
